Nitrogen metabolism in Ehrlichia chaffeensis str. Saint Vincent
Subsystem of 1249655.3 (emmamglass/Bacterial_Pathogens_GENRE_Database), a genome-scale metabolic model of Ehrlichia chaffeensis str. Saint Vincent. It holds 8 reactions and 8 genes.
The model file names no subsystems; reactions are grouped by the subsystem or pathway that their identifiers have in BiGG, VMH, KEGG or MetaCyc, so a group may be only a fragment of its pathway.
The model names genes by KEGG entries, such as ech:ECH_0378. These are probably homologs, not this organism's own genes.

- Carbamate + ATP ⇌ ADP + Carbamoylphosphate in the cytosol. ATP:carbamate phosphotransferase (EC 2.7.2.2), encoded by ech:ECH_0378 or echa:ECHHL_0438 or haxi:HAALTHF_04080n.
- Ethylnitronate + O2 + H+ + FMNH2 ⇌ H2O + FMN + Acetaldehyde + Nitrite in the cytosol. ethylnitronate:oxygen 2-oxidoreductase (nitrite-forming) (EC 1.13.12.16), encoded by ech:ECH_0237.
- NH3 + 6 Cytochrome c3+ + 2 H2O ⇌ Nitrite + 6 Cytochrome c2+ + 7 H+ in the cytosol. ammonia:ferricytochrome-c oxidoreductase (EC 1.7.2.2), encoded by pdag:4362423_01339.
- H+ + Nitrite + Cytochrome c2+ ⇌ H2O + Cytochrome c3+ + NO in the cytosol. Nitrite Reductase (No-Forming) (EC 1.7.2.1), encoded by oca:OCAR_7249.
- 2 NO + AH2 ⇌ Nitrous oxide + H2O + A in the cytosol. Nitrous-Oxide:Ferricytochrome-C Oxidoreductase (EC 1.7.2.5), encoded by sdo:SD1155_09190.
- Oxidized azurin + H2O + NO ⇌ Reduced azurin + H+ + Nitrite in the cytosol. Nitric-Oxide:Oxidized Azurin Oxidoreductase (EC 1.7.2.1), encoded by oca:OCAR_7249.
- 3 NADH + 4 H+ + Nitrite → NH4OH + H2O + 3 NAD in the cytosol. ammonium-hydroxide:NADP+ oxidoreductase (EC 1.7.1.4), encoded by aprs:BI364_15200.
- N2 + 16 H2O + 16 ATP + 8 Reducedferredoxin ⇌ 16 ADP + 16 Phosphate + 2 NH3 + 6 H+ + 8 Oxidizedferredoxin + H2 in the cytosol. reduced ferredoxin:dinitrogen oxidoreductase (ATP-hydrolysing) (EC 1.18.6.1), no gene assigned.